70255.15 (emmamglass/ProbioticsAndWomensHealth): Aminobenzoate degradation
Organism: Staphylococcus condimenti
4 reactions and 5 genes.
The model file names no subsystems; reactions are grouped by the subsystem or pathway that their identifiers have in BiGG, VMH, KEGG or MetaCyc, so a group may be only a fragment of its pathway.
The model names genes by KEGG entries, such as vei:Veis_0353. These are probably homologs, not this organism's own genes.

reaction | equation | compartment | EC | gene rule | PMID
rxn03869_c: Acylamide aminohydrolase | Benzamide + H2O => NH3 + Benzoate | cytosol | 3.5.1.4 | vei:Veis_0353 or lagg:B0E33_10030 | -
rxn01034_c: Benzoyl phosphate phosphohydrolase | Benzoyl phosphate + H2O => Phosphate + H+ + Benzoate | cytosol | 3.6.1.7 | scv:A4G25_02245 | -
rxn07541_c: rxn07541 | o-Nitrobenzoate + 2 NADPH + 2 H+ <=> o-Hydroxylaminobenzoate + H2O + 2 NADP | cytosol | 1.7.1.- | ag:BAF56676 | -
rxn27618_c: 4-Nitrophenylphosphatase | 4-Nitrophenyl phosphate + H2O <=> PNP + Phosphate | cytosol | 3.1.3.1, 3.1.3.2, 3.1.3.41 | scv:A4G25_05280 | -

Genes: vei:Veis_0353, lagg:B0E33_10030, scv:A4G25_02245, ag:BAF56676, scv:A4G25_05280